Lactobacillus plantarum strain RI-506 (Tjmoutinho/Lactobacillus): Phosphonate and phosphinate metabolism
Organism: Lactiplantibacillus plantarum
3 reactions and 3 genes.
The model file names no subsystems; reactions are grouped by the subsystem or pathway that their identifiers have in BiGG, VMH, KEGG or MetaCyc, so a group may be only a fragment of its pathway.

1. CTP:ethanolamine-phosphate cytidylyltransferase, EC 2.7.7.14
   CTP + Ciliatine ⇌ PPi + H+ + CMPciliatine  (cytosol)
   Genes: 1590_._370_._peg_._1526

2. (2-Aminoethyl)phosphonate:pyruvate aminotransferase, EC 2.6.1.37
   Pyruvate + Ciliatine ⇌ L-Alanine + Phosphonoacetaldehyde  (cytosol)
   Genes: 1590_._370_._peg_._989

3. 2-Phosphonoacetaldehyde phosphonohydrolase, EC 3.11.1.1
   H2O + Phosphonoacetaldehyde → Phosphate + H+ + Acetaldehyde  (cytosol)
   Genes: 1590_._370_._peg_._990